Results_151006_Anaerobic_0.25_iMM904_NADcorrected_1127_FTHFLm_Rintala_Anaerobic (tlawrence3/Tasmanian-Devil): genome-scale metabolic model of Saccharomyces cerevisiae S288C
File Results_151006_Anaerobic_0.25_iMM904_NADcorrected_1127_FTHFLm_Rintala_Anaerobic.mat in the GitHub repository tlawrence3/Tasmanian-Devil.
iMM904_NADcorrected_1127_FTHFLm_Rintala_Anaerobic

The model has 397 reactions, 487 metabolites and 189 genes. Metabolites by compartment: cytosol 254, mitochondrion 113, extracellular space 76, peroxisome 18, endoplasmic reticulum 13, vacuole 8, nucleus 5.
The model file names no subsystems; reactions are grouped by the subsystem or pathway that their identifiers have in BiGG, VMH, KEGG or MetaCyc, so a group may be only a fragment of its pathway.

Subsystems (reactions, genes):
- Transport, Mitochondrial: 69, 8
- Transport, extracellular: 69, 32
- Nucleotide Salvage Pathway: 36, 7
- Transport, Peroxisomal: 15, 0
- Exchange and demand reactions: 13, 0
- Pentose phosphate pathway: 12, 17
- Cofactor and Prosthetic Group Biosynthesis: 11, 0
- Glycolysis / Gluconeogenesis: 11, 22
- Transport, Endoplasmic Reticular: 10, 0
- Valine, leucine, and isoleucine metabolism: 10, 6
- Pyruvate metabolism: 10, 14
- Citric Acid Cycle: 8, 12
- Transport: 7, 0
- Transport, Vacuolar: 7, 0
- Oxidative Phosphorylation: 7, 37
- Folate Metabolism: 7, 2
- Arginine and proline metabolism: 6, 0
- Ubiquinone Biosynthesis: 5, 0
- Complex Alcohol Metabolism: 5, 11
- Thiamine metabolism: 5, 0
- Methionine Metabolism: 5, 4
- Transport, Nuclear: 5, 0
- Glycine and Serine Metabolism: 5, 6
- Cysteine Metabolism: 4, 7
- Alternate Carbon Metabolism: 4, 4
- Reactions with no subsystem: 4, 5
- Glutamate metabolism: 4, 2
- Threonine and Lysine Metabolism: 3, 0
- Quinone Biosynthesis: 2, 0
- Heme Biosynthesis: 2, 0
- Alanine and Aspartate Metabolism: 2, 2
- Butanoate metabolism: 2, 1
- Glycerolipid metabolism: 2, 3
- Tyrosine, Tryptophan, and Phenylalanine Metabolism: 2, 0
- Propanoate metabolism: 1, 0
- Transport of unknown mechanism: 1, 0
- Other Amino Acid Metabolism: 1, 0
- Lysine metabolism: 1, 0
- Glycine, serine, alanine, and threonine metabolism: 1, 1
- Biomass and maintenance functions: 1, 0
- Sterol Metabolism: 1, 0
- Nucleotide Metabolism: 1, 2
- Pyrimidine metabolism: 1, 1
- Fatty acid biosynthesis: 1, 0
- Glycerophospholipid metabolism: 1, 1
- Proline Metabolism: 1, 0
- Terpenoid backbone biosynthesis: 1, 0
- Glycine, serine and threonine metabolism: 1, 1
- Purine and Pyrimidine Biosynthesis: 1, 1
- GlycolysisGluconeogenesis: 1, 1
- Urea cycle/amino group metabolism: 1, 0
- --: 1, 0
- Methylglyoxal Metabolism: 1, 0
- NAD Biosynthesis: 1, 0
- Purine metabolism: 1, 1
- Phospholipid Biosynthesis: 1, 0
- TCA cycle: 1, 2
- Anaplerotic Reactions: 1, 1
- D-Alanine metabolism: 1, 0
- Tryptophan metabolism: 1, 0
- Nucleotides: 1, 1
- Methionine and cysteine metabolism: 1, 0